Glyoxylate and dicarboxylate metabolism in Robiginitalea biformata (strain ATCC BAA-864 / HTCC2501 / KCTC 12146)
Subsystem of Path2Models BMID000000140934, a genome-scale metabolic model of Robiginitalea biformata (strain ATCC BAA-864 / HTCC2501 / KCTC 12146). It holds 30 reactions and 40 genes.
The model assigns no subsystems; reactions are grouped by the KEGG pathway of their KEGG reaction, so a group may be only a fragment of its pathway. Arrows are two-way because the pipeline did not curate directions.

reaction | equation | compartment | EC | gene rule | PMID
MNXR30609_i: isocitrate hydro-lyase (cis-aconitate-forming) | H2O + cis-aconitate(3-) <=> isocitrate(3-) | intracellular | 4.2.1.3 | RB2501_11827 or RB2501_12277 | -
MNXR443_i: citrate hydro-lyase (cis-aconitate-forming) | H2O + cis-aconitate(3-) <=> citrate | intracellular | 4.2.1.3, 4.2.1.4 | RB2501_11827 or RB2501_12277 or MetaCyc_GH7G_1716_MONOMER or MetaCyc_GH7G_1806_MONOMER | -
MNXR1298_i: acetyl-CoA:oxaloacetate C-acetyltransferase (thioester-hydrolysing) | H2O + acetyl-CoA(4-) + oxaloacetate <=> H(+) + CoA + citrate | intracellular | 2.3.3.1, 2.3.3.3, 4.1.3.7 | RB2501_10015 or MetaCyc_GH7G_1360_MONOMER | -
MNXR341_i: Acetyl-CoA:acetyl-CoA C-acetyltransferase | CoA + acetoacetyl-CoA(4-) <=> 2 acetyl-CoA(4-) | intracellular | 2.3.1.16, 2.3.1.9 | RB2501_12989 | -
MNXR7109_i: (3S)-3-carboxy-3-hydroxypropanoyl-CoA glyoxylate-lyase (acetyl-CoA-forming) | acetyl-CoA(4-) + glyoxylate <=> (S)-malyl-CoA | intracellular | 4.1.3.24 | - | -
MNXR9750_i: (S)-Malate:CoA ligase (ADP-forming) | CoA + ATP + (S)-malate <=> (S)-malyl-CoA + ADP + phosphate | intracellular | 6.2.1.9 | MetaCyc_GH7G_2388_MONOMER | -
MNXR32767_i: L-Glutamate:ammonia ligase (ADP-forming) | H(+) + L-glutamine zwitterion + ADP + phosphate <=> NH4(+) + ATP + L-glutamate | intracellular | 6.3.1.2 | RB2501_11032 or RB2501_11037 or RB2501_12102 or MetaCyc_GH7G_1557_MONOMER or MetaCyc_GH7G_1558_MONOMER | -
MNXR35431_i: L-glutamate:ferredoxin oxidoreductase (transaminating) | 2 H(+) + 2 reduced ferredoxin + 2-oxoglutarate + L-glutamine zwitterion <=> 2 oxidized ferredoxin + 2 L-glutamate | intracellular | 1.4.7.1 | RB2501_09360 or MetaCyc_GH7G_280_MONOMER or MetaCyc_GH7G_1228_MONOMER | -
MNXR2758_i: glycine synthase | glycine + (6S)-5,6,7,8-tetrahydrofolate + NAD(+) <=> NADH(2-) + CO(2) + NH4(+) + (6R)-5,10-methylenetetrahydrofolate | intracellular | 1.4.4.2, 1.8.1.4, 2.1.2.10 | RB2501_03610 or RB2501_12934 or MetaCyc_GH7G_1935_MONOMER | -
MNXR2200_i: Formate:NAD+ oxidoreductase | formate + NAD(+) <=> NADH(2-) + CO(2) | intracellular | 1.2.1.2 | MetaCyc_GH7G_2307_MONOMER | -
MNXR3464_i: (S)-malate:NAD+ oxidoreductase | H(+) + NADH(2-) + oxaloacetate <=> NAD(+) + (S)-malate | intracellular | 1.1.1.299, 1.1.1.37, 1.1.1.38 | RB2501_10467 | -
MNXR2769_i: D-Glycerate:NAD+ 2-oxidoreductase | H(+) + NADH(2-) + 3-hydroxypyruvate <=> D-glycerate + NAD(+) | intracellular | 1.1.1.26, 1.1.1.29, 1.1.1.79, 1.1.1.81 | RB2501_14994 | -
MNXR2756_i: ATP:(R)-glycerate 3-phosphotransferase | H(+) + 3-phospho-D-glycerate + ADP <=> D-glycerate + ATP | intracellular | 2.7.1.31 | RB2501_12422 or MetaCyc_GH7G_1836_MONOMER | -
MNXR3016_i: D-Glycerate:NADP+ 2-oxidoreductase | H(+) + 3-hydroxypyruvate + NADPH <=> D-glycerate + NADP(+) | intracellular | 1.1.1.79, 1.1.1.81, 1.1.1.92 | RB2501_14994 | -
MNXR2760_i: glycolate:NADP+ oxidoreductase | H(+) + NADPH + glyoxylate <=> glycolate + NADP(+) | intracellular | 1.1.1.26, 1.1.1.79 | RB2501_14994 | -
MNXR2764_i: Glycolate:oxygen 2-oxidoreductase | hydrogen peroxide + glyoxylate <=> glycolate + dioxygen | intracellular | 1.1.3.-, 1.1.3.15 | RB2501_14994 | -
MNXR2759_i: Glycolate:NAD+ oxidoreductase | H(+) + NADH(2-) + glyoxylate <=> glycolate + NAD(+) | intracellular | 1.1.1.26, 1.1.1.29, 1.1.1.79 | RB2501_14994 | -
MNXR56637_i: glycolate:acceptor 2-oxidoreductase | AH2 + glyoxylate <=> glycolate + an oxidized electron acceptor | intracellular | 1.1.99.14 | RB2501_14994 | -
MNXR13127_i: D-Ribulose 1,5-bisphosphate oxygenase | 2 H(+) + 3-phospho-D-glycerate + 2-phosphonatoglycolate(3-) <=> D-ribulose 1,5-bisphosphate(4-) + dioxygen | intracellular | 4.1.1.-, 4.1.1.39 | RB2501_09575 | -
MNXR1045_i: hydrogen-peroxide:hydrogen-peroxide oxidoreductase | 2 H2O + dioxygen <=> 2 hydrogen peroxide | intracellular | 1.11.1.21, 1.11.1.6 | MetaCyc_GH7G_1258_MONOMER | -
MNXR2619_i: 5,10-Methylenetetrahydrofolate:glycine hydroxymethyltransferase | (6R)-5,10-methylenetetrahydrofolate + H2O + glycine <=> L-serine + (6S)-5,6,7,8-tetrahydrofolate | intracellular | 2.1.2.1 | RB2501_15879 or RB2501_12934 or MetaCyc_GH7G_2527_MONOMER | -
MNXR5465_i: L-Serine:glyoxylate aminotransferase | L-serine + glyoxylate <=> glycine + 3-hydroxypyruvate | intracellular | 2.6.1.45 | RB2501_15879 | -
MNXR3014_i: hydroxypyruvate aldose-ketose-isomerase | 3-hydroxypyruvate <=> 2-hydroxy-3-oxopropanoate | intracellular | 5.3.1.22 | RB2501_05755 or RB2501_12522 | -
MNXR2317_i: 10-Formyltetrahydrofolate amidohydrolase | H2O + 10-formyltetrahydrofolate(2-) <=> H(+) + formate + (6S)-5,6,7,8-tetrahydrofolate | intracellular | 3.5.1.10 | RB2501_11097 or MetaCyc_GH7G_1570_MONOMER | -
MNXR3604_i: (R)-Methylmalonyl-CoA CoA-carbonylmutase | succinyl-CoA(5-) <=> (R)-methylmalonyl-CoA(5-) | intracellular | 5.4.99.2 | RB2501_01600 or RB2501_01605 or RB2501_11102 | -
MNXR3601_i: Methylmalonyl-CoA epimerase | (R)-methylmalonyl-CoA(5-) <=> (S)-methylmalonyl-CoA(5-) | intracellular | 5.1.99.1 | RB2501_07035 | -
MNXR4384_i: Propanoyl-CoA:carbon-dioxide ligase (ADP-forming) | H(+) + (S)-methylmalonyl-CoA(5-) + ADP + phosphate <=> ATP + bicarbonate + propionyl-CoA(4-) | intracellular | 6.4.1.3 | RB2501_01575 | -
MNXR1487_i: 4-hydroxy-2-oxoglutarate glyoxylate-lyase (pyruvate-forming) | pyruvate + glyoxylate <=> 4-hydroxy-2-oxoglutarate(2-) | intracellular | 4.1.1.3, 4.1.2.14, 4.1.3.16 | RB2501_13624 | -
MNXR154_i: (3R)-3-Hydroxybutanoyl-CoA hydro-lyase | H2O + crotonoyl-CoA(4-) <=> (R)-3-hydroxybutanoyl-CoA(4-) | intracellular | 1.1.1.36, 4.2.1.55 | RB2501_05870 or MetaCyc_GH7G_521_MONOMER | -
MNXR61288_i: (2S)-ethylmalonyl-CoA epimerase | (2S)-ethylmalonyl-CoA <=> (S)-ethylmalonyl-CoA | intracellular | 5.1.99.1 | RB2501_07035 | -